Alanine and Aspartate Metabolism in Rothia dentocariosa ATCC 17931
Subsystem of EMBL GEMs Rothia dentocariosa ATCC 17931, a genome-scale metabolic model of Rothia dentocariosa ATCC 17931. It holds 6 reactions and 6 genes.
The model file names no subsystems; reactions are grouped by the subsystem or pathway that their identifiers have in BiGG, VMH, KEGG or MetaCyc, so a group may be only a fragment of its pathway.

1. Alanine racemase (ALAR), EC 5.1.1.1
   L-Alanine <-> D-Alanine  (cytosol)
   Genes: alr

2. L-alanine transaminase (ALATA_L), EC 2.6.1.2
   2-Oxoglutarate + L-Alanine <-> L-Glutamate + Pyruvate  (cytosol)
   Genes: HMPREF0733_RS00960

3. Aspartate transaminase (ASPTA), EC 2.6.1.1
   2-Oxoglutarate + L-Aspartate <-> L-Glutamate + Oxaloacetate  (cytosol)
   Genes: dapC or HMPREF0733_RS00960 or HMPREF0733_RS01655

4. Aspartate semialdehyde dehydrogenase  irreversible (ASADi), EC 1.2.1.11
   4-Phospho-L-aspartate + H+ + NADPH -> L-Aspartate 4-semialdehyde + NADP+ + Phosphate  (cytosol)
   Genes: asd

5. L-asparaginase (ASNN), EC 3.5.1.38
   L-Asparagine + H2O -> L-Aspartate + Ammonium  (cytosol)
   Genes: HMPREF0733_RS03225

6. L-asparaginase (ASNNpp), EC 3.5.1.38
   L-Asparagine + H2O -> L-Aspartate + Ammonium  (periplasm)
   Genes: HMPREF0733_RS03225